Results_151012_glucose_0.25_iMM904_NADcorrected_1127_FTHFLm_YPD_g_m_n_c (tlawrence3/Tasmanian-Devil): Arginine and proline metabolism
Organism: Saccharomyces cerevisiae S288C
24 reactions and 20 genes.
The model file names no subsystems; reactions are grouped by the subsystem or pathway that their identifiers have in BiGG, VMH, KEGG or MetaCyc, so a group may be only a fragment of its pathway.

1. Acteylornithine transaminase  irreversible  mitochondrial (R_ACOTAim), EC 2.6.1.11
   N Acetyl L glutamate 5 semialdehyde + L_Glutamate => N2 Acetyl L ornithine + 2_Oxoglutarate  (mitochondrion)
   Genes: ARG8

2. Ornithine transacetylase  irreversible  mitochondrial (R_ORNTACim), EC 2.3.1.35
   N2 Acetyl L ornithine + L_Glutamate => N Acetyl L glutamate + Ornithine  (mitochondrion)
   Genes: ARG7

3. Acetylglutamate kinase  mitochondrial (R_ACGKm), EC 2.7.2.8
   N Acetyl L glutamate => N Acetyl L glutamyl 5 phosphate  (mitochondrion)
   Genes: ARG56

4. Adenosylmethionine decarboxylase (R_ADMDC), EC 4.1.1.50
   S Adenosyl L methionine => S_Adenosylmethioninamine + CO2  (cytosol)
   Genes: SPE2

5. Spermidine synthase (R_SPMS), EC 2.5.1.16
   S_Adenosylmethioninamine + Putrescine => 5_Methylthioadenosine + Spermidine  (cytosol)
   Genes: SPE3

6. 5  methylthioadenosine phosphorylase (R_MTAP), EC 2.4.2.28
   5_Methylthioadenosine => 5 Methylthio 5 deoxy D ribose 1 phosphate + Adenine  (cytosol)
   Genes: MEU1

7. 5-methylthioribose-1-phosphate isomerase (R_MTRI), EC 5.3.1.23
   5 Methylthio 5 deoxy D ribose 1 phosphate <=> 5 Methylthio 5 deoxy D ribulose 1 phosphate  (cytosol)

8. 5-Methylthio-5-deoxy-D-ribulose 1-phosphate dehydratase (R_MDRPD), EC 4.2.1.109
   5 Methylthio 5 deoxy D ribulose 1 phosphate => 2 3 diketo 5 methylthio 1 phosphopentane  (cytosol)

9. 2 3 diketo 5 methylthio 1 phosphopentane degradation reaction (R_DKMPPD2)
   2 3 diketo 5 methylthio 1 phosphopentane => 2 keto 4 methylthiobutyrate + Formate  (cytosol)
   Genes: ADI1 and UTR4

10. 2-keto-4-methylthiobutyrate transamination (R_UNK3), EC 2.6.1.5, 2.6.1.57
   2 keto 4 methylthiobutyrate + L_Glutamate => 2_Oxoglutarate + L_Methionine  (cytosol)

11. 4-aminobutyrate transaminase (R_ABTA), EC 2.6.1.19
   4_Aminobutanoate + 2_Oxoglutarate => L_Glutamate + Succinic_semialdehyde  (cytosol)
   Genes: UGA1

12. Glutamate 5-kinase (R_GLU5K), EC 2.7.2.11
   L_Glutamate => L Glutamate 5 phosphate  (cytosol)
   Genes: PRO1

13. Glutamate-5-semialdehyde dehydrogenase (R_G5SD), EC 1.2.1.41
   L Glutamate 5 phosphate => L Glutamate 5 semialdehyde  (cytosol)
   Genes: PRO2

14. Glutamate 5 semialdehyde dehydrogenase (R_G5SD2), EC 1.2.1.41
   L Glutamate 5 phosphate => L Glutamate 5 semialdehyde  (cytosol)
   Genes: PRO2

15. Succinate-semialdehyde dehydrogenase (NADP) (R_SSALy), EC 1.2.1.16, 1.2.1.79
   Succinic_semialdehyde => Succinate  (cytosol)
   Genes: UGA2

16. Ornithine transaminase (R_ORNTA), EC 2.6.1.13
   2_Oxoglutarate + Ornithine => L Glutamate 5 semialdehyde + L_Glutamate  (cytosol)
   Genes: CAR2

17. Spermidine acetyltransferase (R_SPMDAT1), EC 2.3.1.57
   Acetyl_CoA + Spermidine => N1_Acetylspermidine + Coenzyme_A  (cytosol)

18. N acetylputrescine oxygen oxireductase  deaminating (R_APRTO2), EC 1.4.3.4
   N_Acetylputrescine => N4_Acetylaminobutanal  (cytosol)

19. N4 AcetylaminobutanalNAD oxidoreductase (R_NABTNO), EC 1.2.1.3
   N4_Acetylaminobutanal => 4_Acetamidobutanoate  (cytosol)

20. Argininosuccinate lyase (R_ARGSL), EC 4.3.2.1
   N omega L Arginino succinate <=> L_Arginine + Fumarate  (cytosol)
   Genes: ARG4

21. Carbamoyl-phosphate synthase (glutamine-hydrolysing) (R_CBPS), EC 6.3.5.5
   L_Glutamine + Bicarbonate => Carbamoyl_phosphate + L_Glutamate  (cytosol)
   Genes: (CPA2 and CPA1) or URA2

22. Ornithine Decarboxylase (R_ORNDC), EC 4.1.1.17
   Ornithine => CO2 + Putrescine  (cytosol)
   Genes: SPE1

23. Pyrroline-5-carboxylate reductase (R_P5CR), EC 1.5.1.2
   1 Pyrroline 5 carboxylate => L_Proline  (cytosol)
   Genes: PRO3

24. Proline oxidase  NAD   mitochondrial (R_PRO1xm), EC 1.5.1.2, 1.5.99.8
   L_Proline => 1 Pyrroline 5 carboxylate  (mitochondrion)
   Genes: PUT1